GCA_003479805.1 (dienerlab/2026_strain_course): pyrimidine deoxyribonucleotides de novo biosynthesis II
Organism: an organism or community that the file does not name
31 reactions and 2 genes.

1. NAD+ phosphohydrolase (rxn00076_c0), EC 3.6.1.23, 3.6.1.9
   H2O + NAD => 2 H+ + AMP + Nicotinamide ribonucleotide  (cytosol)
   Genes: QUHV01000002_1_37
   KEGG R00103; MetaNetX MNXR101861

2. ATP:2'-deoxy-5-hydroxymethylcytidine-5'-diphosphate phosphotransferase (rxn00107_c0), EC 2.7.4.6
   ATP + 2'-Deoxy-5-hydroxymethylcytidine-5'-diphosphate <=> ADP + 2'-Deoxy-5-hydroxymethylcytidine-5'-triphosphate  (cytosol)
   KEGG R00139; MetaNetX MNXR106405

3. ATP:UDP phosphotransferase (rxn00117_c0), EC 2.7.4.6
   ATP + UDP <=> ADP + UTP  (cytosol)
   KEGG R00156; MetaNetX MNXR101935

4. Uridine triphosphate pyrophosphohydrolase (rxn00463_c0), EC 3.6.1.23, 3.6.1.9
   H2O + UTP => PPi + 2 H+ + UMP  (cytosol)
   Genes: QUHV01000002_1_37
   KEGG R00662; MetaNetX MNXR102055

5. Anaerobic Uridine desoxribonucleotide-triphosphate reductase (rxn90016_c0), EC 1.1.98.6
   H+ + UTP + Formate => H2O + CO2 + dUTP  (cytosol)
   Genes: QUHV01000009_1_43

6. dUTP nucleotidohydrolase (rxn01519_c0), EC 3.6.1.23, 3.6.1.9
   H2O + dUTP => PPi + 2 H+ + dUMP  (cytosol)
   Genes: QUHV01000002_1_37
   KEGG R02100; MetaNetX MNXR97822

7. ATP:dUDP phosphotransferase (rxn01678_c0), EC 2.7.4.6
   ATP + dUDP <=> ADP + dUTP  (cytosol)
   KEGG R02331; MetaNetX MNXR101938

8. FAD nucleotidohydrolase (rxn00121_c0), EC 3.6.1.23, 3.6.1.9
   H2O + FAD => 2 H+ + AMP + FMN  (cytosol)
   Genes: QUHV01000002_1_37
   KEGG R00160; MetaNetX MNXR99209

9. UDP-glucose glucophosphohydrolase (rxn00212_c0), EC 3.6.1.23, 3.6.1.9
   H2O + UDP-glucose => 2 H+ + UMP + Glucose-1-phosphate  (cytosol)
   Genes: QUHV01000002_1_37
   MetaNetX MNXR105070

10. ATP:GDP phosphotransferase (rxn00237_c0), EC 2.7.4.6
   ATP + GDP <=> ADP + GTP  (cytosol)
   KEGG R00330; MetaNetX MNXR96119

11. ATP:nucleoside-diphosphate phosphotransferase (rxn00238_c0), EC 2.7.4.6
   ATP + NDP <=> ADP + NTP  (cytosol)
   KEGG R00331; MetaNetX MNXR106478

12. GTP diphosphohydrolase (diphosphate-forming) (rxn00301_c0), EC 3.6.1.23, 3.6.1.9
   H2O + GTP => PPi + 2 H+ + GMP  (cytosol)
   Genes: QUHV01000002_1_37
   KEGG R00426; MetaNetX MNXR102052

13. 3'-phosphoadenylyl-sulfate sulfohydrolase (rxn00359_c0), EC 3.6.1.23, 3.6.1.9
   H2O + 3-phosphoadenylylsulfate => 2 H+ + Adenosine 3-5-bisphosphate + Sulfate  (cytosol)
   Genes: QUHV01000002_1_37
   KEGG R00507; MetaNetX MNXR102378

14. ATP:CDP phosphotransferase (rxn00409_c0), EC 2.7.4.6
   ATP + CDP <=> ADP + CTP  (cytosol)
   KEGG R00570; MetaNetX MNXR101936

15. Anaerobic Cytosine desoxribonucleotide-triphosphate reductase (rxn90014_c0), EC 1.1.98.6
   H+ + Formate + CTP => H2O + CO2 + dCTP  (cytosol)
   Genes: QUHV01000009_1_43

16. ATP:dCDP phosphotransferase (rxn01673_c0), EC 2.7.4.6
   ATP + dCDP <=> ADP + dCTP  (cytosol)
   KEGG R02326; MetaNetX MNXR101939

17. ATP:IDP phosphotransferase (rxn00515_c0), EC 2.7.4.6
   ATP + IDP <=> ADP + ITP  (cytosol)
   KEGG R00722; MetaNetX MNXR101941

18. Inosine 5'-triphosphate pyrophosphohydrolase (rxn00514_c0), EC 3.6.1.23, 3.6.1.9
   H2O + ITP => PPi + 2 H+ + IMP  (cytosol)
   Genes: QUHV01000002_1_37
   KEGG R00720; MetaNetX MNXR102056

19. ATP:dADP phosphotransferase (rxn00839_c0), EC 2.7.4.6
   ATP + dADP <=> ADP + dATP  (cytosol)
   KEGG R01137; MetaNetX MNXR101940

20. ATP:dGDP phosphotransferase (rxn01353_c0), EC 2.7.4.6
   ATP + dGDP <=> ADP + dGTP  (cytosol)
   KEGG R01857; MetaNetX MNXR96118

21. 2'-Deoxyguanosine 5'-triphosphate diphosphohydrolase (rxn01351_c0), EC 3.6.1.23, 3.6.1.9
   H2O + dGTP => PPi + 2 H+ + dGMP  (cytosol)
   Genes: QUHV01000002_1_37
   KEGG R01855; MetaNetX MNXR102049

22. ATP:dTDP phosphotransferase (rxn01512_c0), EC 2.7.4.6
   ATP + dTDP <=> ADP + TTP  (cytosol)
   KEGG R02093; MetaNetX MNXR101937

23. XTP pyrophosphohydrolase (rxn01962_c0), EC 3.6.1.23, 3.6.1.9
   H2O + XTP => PPi + 2 H+ + XMP  (cytosol)
   Genes: QUHV01000002_1_37
   KEGG R02720; MetaNetX MNXR102051

24. Deamino-NAD+ nucleotidohydrolase (rxn02154_c0), EC 3.6.1.23, 3.6.1.9
   H2O + Deamido-NAD => 2 H+ + AMP + Nicotinate ribonucleotide  (cytosol)
   Genes: QUHV01000002_1_37
   KEGG R03004; MetaNetX MNXR97624

25. Dephospho-CoA nucleotidohydrolase (rxn02176_c0), EC 3.6.1.23, 3.6.1.9
   H2O + Dephospho-CoA => 2 H+ + AMP + Phosphopantetheine  (cytosol)
   Genes: QUHV01000002_1_37
   KEGG R03036; MetaNetX MNXR97763

26. ATP:dIDP phosphotransferase (rxn02517_c0), EC 2.7.4.6
   ATP + dIDP <=> ADP + dITP  (cytosol)
   KEGG R03530; MetaNetX MNXR101934

27. 2'-Deoxyinosine-5'-triphosphate pyrophosphohydrolase (rxn02518_c0), EC 3.6.1.23, 3.6.1.9
   H2O + dITP => PPi + 2 H+ + dIMP  (cytosol)
   Genes: QUHV01000002_1_37
   KEGG R03531; MetaNetX MNXR102050

28. Dinucleotide nucleotidohydrolase (rxn05763_c0), EC 3.6.1.23, 3.6.1.9
   H2O + Dinucleotide => 2 Mononucleotide  (cytosol)
   Genes: QUHV01000002_1_37
   KEGG R00056; MetaNetX MNXR106363

29. inosine triphosphate pyrophosphatase (rxn11771_c0), EC 3.6.1.23, 3.6.1.9
   H2O + 6-Thioinosine-5'-triphosphate => PPi + H+ + 6-Thioinosine 5'-monophosphate  (cytosol)
   Genes: QUHV01000002_1_37
   KEGG R08243; MetaNetX MNXR111800

30. Anaerobic Adenosine desoxribonucleotide-triphosphate reductase (rxn90013_c0), EC 1.1.98.6
   H+ + ATP + Formate => H2O + CO2 + dATP  (cytosol)
   Genes: QUHV01000009_1_43

31. Anaerobic Guanine desoxribonucleotide-triphosphate reductase (rxn90015_c0), EC 1.1.98.6
   H+ + Formate + GTP => H2O + CO2 + dGTP  (cytosol)
   Genes: QUHV01000009_1_43